85962.8 (emmamglass/PATHGENN): Valine, leucine and isoleucine degradation
Organism: Helicobacter pylori 26695
8 reactions and 3 genes.
The model file names no subsystems; reactions are grouped by the subsystem or pathway that their identifiers have in BiGG, VMH, KEGG or MetaCyc, so a group may be only a fragment of its pathway.
Identifiers like hpy:HP1468 are KEGG genes, often of other species, which seem to stand in for this genome's matching genes.

reaction | equation | compartment | EC | gene rule | PMID
Valine Transaminase | L-Valine + 2-Oxoglutarate ⇌ L-Glutamate + 3-Methyl-2-oxobutanoate | cytosol | 2.6.1.42, 2.6.1.6 | hpy:HP1468 | -
Isoleucine Transaminase | L-Isoleucine + 2-Oxoglutarate ⇌ L-Glutamate + 3MOP | cytosol | 2.6.1.42 | hpy:HP1468 | -
BRANCHED-CHAINAMINOTRANSFERLEU-RXN | L-Leucine + 2-Oxoglutarate ⇌ L-Glutamate + 4MOP | cytosol | 2.6.1.42, 2.6.1.6, 2.6.1.67 | hpy:HP1468 | -
3-methyl-2-oxobutanoate dehydrogenase, 4-Methyl-2-oxopentanoate transforming | TPP + 4MOP + H+ ⇌ 3-Methyl-1-hydroxybutyl-TPP + CO2 | cytosol | 1.2.4.4 | sta:STHERM_c19760 | -
3-methyl-2-oxobutanoate dehydrogenase, 3-Methyl-2-oxopentanoate transforming | 3MOP + TPP + H+ ⇌ 2-Methyl-1-hydroxybutyl-TPP + CO2 | cytosol | 1.2.4.4 | sta:STHERM_c19760 | -
3-methyl-2-oxobutanoate dehydrogenase | TPP + H+ + 3-Methyl-2-oxobutanoate ⇌ CO2 + 2-Methyl-1-hydroxypropyl-TPP | cytosol | 1.2.4.4 | sta:STHERM_c19760 | -
3-methyl-2-oxobutanoate dehydrogenase, 2-Methyl-1-hydroxypropyl-ThPP transforming | 2-Methyl-1-hydroxypropyl-TPP + Lipoamide ⇌ TPP + S-(2-Methylpropionyl)-dihydrolipoamide | cytosol | 1.2.4.4 | sta:STHERM_c19760 | -
3-Hydroxy-2-methylpropanoate:NAD+ oxidoreductase | (2R)-3-hydroxy-2-methylpropanoate + NAD ⇌ (2S)-2-methyl-3-oxopropanoate + NADH + H+ | cytosol | 1.1.1.31, 1.1.1.35 | hpm:HPSJM_03265 | -